Glycine, serine and threonine metabolism in an organism or community that the file does not name
Subsystem of RBC-GEM (akey7/blood-storage-in-silico), a genome-scale metabolic model of an organism or community that the file does not name. It holds 19 reactions and 11 genes.

1. Choline dehydrogenase, EC 1.1.99.1
   Choline + NAD+ → betaine_aldehyde + H+ + NADH  (cytosol)
   Rhea 33051.0; KEGG R08557; MetaNetX MNXR96697

2. Choline:NAD oxidoreductase, EC 1.2.1.8
   betaine_aldehyde + H2O + NAD+ → betaine + 2 H+ + NADH  (cytosol)
   Genes: AL9A1
   Rhea 15305.0; KEGG R02565; MetaNetX MNXR96237

3. Betaine-homocysteine S-methyltransferase, EC 2.1.1.5
   betaine + L-Homocysteine → dimethylglycine + L-Methionine  (cytosol)
   Genes: BHMT1
   Rhea 22336.0; KEGG R02821; MetaNetX MNXR96250

4. Dimethylglycine dehydrogenase, EC 1.5.8.4
   dimethylglycine + H2O + NADP+ ⇌ Formaldehyde + H+ + NADPH + sarcosine  (cytosol)
   Rhea 52856.0; KEGG R01565; MetaNetX MNXR107055

5. Sarcosine oxidase, EC 1.5.3.1
   H2O + O2 + sarcosine → Formaldehyde + Glycine + H2O2  (cytosol)

6. Threonine aldolase, EC 4.1.2.48, 4.1.2.5
   L-threonine ⇌ Acetaldehyde + Glycine  (cytosol)
   Genes: GLYC
   Rhea 19625.0; KEGG R00751; MetaNetX MNXR104833

7. 3-Phospho-D-glycerate:NAD + 2-oxidoreductase, EC 1.1.1.95
   3-Phospho-D-glycerate + NAD+ ⇌ 3-phosphonooxypyruvate + H+ + NADH  (cytosol)
   Genes: SERA
   Rhea 12641.0; KEGG R01513; MetaNetX MNXR102527

8. Phosphoserine transaminase, EC 2.6.1.52
   2-Oxoglutarate + 3-phosphoserine ⇌ 3-phosphonooxypyruvate + L-Glutamate  (cytosol)
   Genes: SERC
   Rhea 14329.0; KEGG R04173; MetaNetX MNXR103225

9. Phosphoserine phosphatase, EC 3.1.3.3
   H2O + 3-phosphoserine → Orthophosphate + L-serine  (cytosol)
   Genes: SERB
   Rhea 21208.0; KEGG R00582; MetaNetX MNXR103260

10. Serine-pyruvate aminotransferase
   Pyruvate + L-serine → L-Alanine + Hydroxypyruvate  (cytosol)

11. Hydroxypyruvate reductase (NADH, D-glycerate forming)
   H+ + Hydroxypyruvate + NADH → (R)-glycerate + NAD+  (cytosol)
   Genes: GRHPR

12. Hydroxypyruvate reductase (NADH, D-glycerate forming)
   H+ + Hydroxypyruvate + NADH → (S)-glycerate + NAD+  (cytosol)
   Genes: LDHB or (LDHA and LDHB) or LDHA

13. Hydroxypyruvate reductase (NADPH, D-glycerate forming)
   H+ + Hydroxypyruvate + NADPH → (R)-glycerate + NADP+  (cytosol)
   Genes: GRHPR

14. L-serine dehydratase, EC 4.3.1.17
   L-serine → 2-aminoprop-2-enoic acid + H2O  (cytosol)
   Genes: SDSL
   Evidence: PMID 34669510
   Note: pubmed: 34669510

15. Nonenzymatic tautomerization of 2-Aminoprop-2-enoate
   2-aminoprop-2-enoic acid ⇌ 2-Iminopropanoate  (cytosol)

16. 2-iminopropanoate aminohydrolase
   2-Iminopropanoate + H2O → Ammonium + Pyruvate  (cytosol)
   Genes: RIDA
   Note: Spontaneous according to KEGG

17. L-threonine dehydratase
   L-threonine → 2-aminobut-2-enoate + H2O  (cytosol)
   Genes: SDSL

18. Nonenzymatic tautomerization of 2-aminobut-2-enoate
   2-aminobut-2-enoate ⇌ 2-iminobutanoate  (cytosol)
   Note: Spontaneous according to KEGG

19. 2-iminobutanoate deaminase
   2-iminobutanoate + H2O → 2-oxobutanoate + Ammonium  (cytosol)
   Genes: RIDA
   Note: Spontaneous according to KEGG